One subsystem of 102897.3_CoreModel (segrelab/GEM-utilities), a genome-scale metabolic model of Parafrankia sp. EUN1f: 12 reactions and 19 genes.
The model file names no subsystems; reactions are grouped by the subsystem or pathway that their identifiers have in BiGG, VMH, KEGG or MetaCyc, so a group may be only a fragment of its pathway.

reaction | equation | compartment | EC | gene rule | PMID
ethanol transport out via proton antiport | H+ [extracellular space] + Ethanol [cytosol] <-> H+ [cytosol] + Ethanol [extracellular space] | several | - | - | -
phosphate-transporting ATPase | H2O [cytosol] + ATP [cytosol] + Phosphate [extracellular space] <-> ADP [cytosol] + 2 Phosphate [cytosol] + H+ [cytosol] | several | 3.6.3.27, 7.3.2.1 | fig|102897.3.peg.911 and fig|102897.3.peg.2322 and fig|102897.3.peg.2320 and fig|102897.3.peg.2321 and fig|102897.3.peg.2324 | -
cytochrome-c reductase (ubiquinol: 2 protons) | Ubiquinol-8 [extracellular space] + 2 Cytochrome-C-ox [extracellular space] <-> 2 H+ [cytosol] + Ubiquinone-8 [extracellular space] + 2 Cytochrome-C-red [extracellular space] | several | - | (fig|102897.3.peg.5940 and fig|102897.3.peg.5939) or fig|102897.3.peg.5940 or fig|102897.3.peg.5939 | -
cytochrome-c reductase (menaquinol: 2 protons) | Menaquinol 8 [extracellular space] + 2 Cytochrome-C-ox [extracellular space] <-> 2 H+ [cytosol] + Menaquinone 8 [extracellular space] + 2 Cytochrome-C-red [extracellular space] | several | - | (fig|102897.3.peg.5940 and fig|102897.3.peg.5939) or fig|102897.3.peg.5940 or fig|102897.3.peg.5939 | -
cytochrome-c oxidase (2 protons translocated) | 0.5 O2 [cytosol] + 6 H+ [cytosol] + Cytochrome-C-red [cytosol] <-> H2O [cytosol] + 4 H+ [extracellular space] + Cytochrome-C-ox [cytosol] | several | - | (fig|102897.3.peg.5940 and fig|102897.3.peg.5939) or (fig|102897.3.peg.5937 and fig|102897.3.peg.5928 and fig|102897.3.peg.4329 and fig|102897.3.peg.7273 and fig|102897.3.peg.5929) or (fig|102897.3.peg.5929 and fig|102897.3.peg.7273) or (fig|102897.3.peg.5937 and fig|102897.3.peg.4329) or fig|102897.3.peg.5940 or fig|102897.3.peg.5939 or fig|102897.3.peg.5928 | -
Nitrate reductase cytochrome-c type (2 protons translocated) | 4 H+ [cytosol] + Nitrate [cytosol] + Cytochrome-C-red [cytosol] <-> H2O [cytosol] + 2 H+ [extracellular space] + Nitrite [cytosol] + Cytochrome-C-ox [cytosol] | several | - | (fig|102897.3.peg.1331 and fig|102897.3.peg.1322 and fig|102897.3.peg.1323 and fig|102897.3.peg.1332) or (fig|102897.3.peg.1331 and fig|102897.3.peg.1332) | -
Copper-transporting ATPase | H2O [cytosol] + ATP [cytosol] + Cu2+ [cytosol] <-> ADP [cytosol] + Phosphate [cytosol] + Cu2+ [extracellular space] + H+ [cytosol] | several | 3.6.3.-, 3.6.3.4 | fig|102897.3.peg.4823 | -
nitrate transport in via proton symport | H+ [extracellular space] + Nitrate [extracellular space] <-> H+ [cytosol] + Nitrate [cytosol] | several | - | fig|102897.3.peg.1330 or (fig|102897.3.peg.1331 and fig|102897.3.peg.1332) or fig|102897.3.peg.1322 or (fig|102897.3.peg.1331 and fig|102897.3.peg.1332 and fig|102897.3.peg.1323 and fig|102897.3.peg.1322) | -
(R,R)-butanediol transport | BDOH [cytosol] <-> BDOH [extracellular space] | several | - | - | -
cytochrome-bd reductase (menaquinol: 2 protons) | Menaquinol 8 [cytosol] + cytochrome-bd-ox [cytosol] <-> 2 H+ [extracellular space] + Menaquinone 8 [cytosol] + cytochrome-bd-red [cytosol] | several | - | fig|102897.3.peg.6149 | -
cytochrome-bd reductase (ubiquinol: 2 protons) | Ubiquinol-8 [cytosol] + cytochrome-bd-ox [cytosol] <-> 2 H+ [extracellular space] + Ubiquinone-8 [cytosol] + cytochrome-bd-red [cytosol] | several | - | fig|102897.3.peg.6149 | -
cytochrome-bd oxidase (2 protons translocated) | 0.5 O2 [cytosol] + 4 H+ [cytosol] + cytochrome-bd-red [cytosol] <-> H2O [cytosol] + 2 H+ [extracellular space] + cytochrome-bd-ox [cytosol] | several | - | fig|102897.3.peg.6149 | -

Genes: fig|102897.3.peg.6149, fig|102897.3.peg.911, fig|102897.3.peg.2322, fig|102897.3.peg.2320, fig|102897.3.peg.2321, fig|102897.3.peg.2324, fig|102897.3.peg.5940, fig|102897.3.peg.5939, fig|102897.3.peg.5937, fig|102897.3.peg.5928, fig|102897.3.peg.4329, fig|102897.3.peg.7273, fig|102897.3.peg.5929, fig|102897.3.peg.4823, fig|102897.3.peg.1330, fig|102897.3.peg.1331, fig|102897.3.peg.1332, fig|102897.3.peg.1322, fig|102897.3.peg.1323

Subsystem: Transport